Thiamine metabolism in Staphylococcus epidermidis NIHLM015
Subsystem of AGORA2 Staphylococcus epidermidis NIHLM015, a genome-scale metabolic model of Staphylococcus epidermidis NIHLM015, version 2.01. It holds 13 reactions and 25 genes.

1. Glycine oxidase (GLYO), EC 1.4.3.19
   Glycine + O2 => Hydrogen peroxide + Iminoglycine  (cytosol)
   Genes: 979216.3.1765.peg
   MetaNetX MNXR94114

2. Thiazole synthase (DXYTST)
   1-deoxy-D-xylulose 5-phosphate + Iminoglycine + Thiocarboxy-[ThiS protein] <=> 2-[(2R,5Z)-2-Carboxy-4-methylthiazol-5(2H)-ylidene]ethyl phosphate + 2 H2O + H+ + [ThiS protein]  (cytosol)
   Genes: 979216.3.1767.peg

3. Glycine oxidase (GLYO1), EC 1.4.3.19, 1.4.3.3
   Glycine + H2O + O2 => glyoxylate + Hydrogen peroxide + Ammonium  (cytosol)
   Genes: WP_002491127.1 or HMPREF9978_RS02665

4. tRNA uracil 4-sulfurtransferase (THII)
   Adenylyl-[ThiS protein] + S-sulfanylcysteine-[IscS protein] + NADPH <=> AMP + HS-[IscS protein] + NADP+ + Thiocarboxy-[ThiS protein]  (cytosol)
   Genes: 979216.3.1094_21.peg

5. thiazole phosphate synthesis (THZPSN)
   ATP + L-cysteine + 1-deoxy-D-xylulose 5-phosphate + L-tyrosine => 4-Hydroxy-benzyl alcohol + 4-Methyl-5-(2-phosphoethyl)-thiazole + L-alanine + AMP + CO2 + H2O + H+ + Diphosphate  (cytosol)
   Genes: unknown gene and (HMPREF9978_RS06525 or WP_002486337.1 or WP_002491148.1) and unknown gene and HMPREF9978_RS02650 and HMPREF9978_RS02660 and HMPREF9978_RS02655
   MetaNetX MNXR69971

6. thiamine-phosphate diphosphorylase (TMPPP), EC 2.5.1.3
   2-Methyl-4-amino-5-hydroxymethylpyrimidine diphosphate + 4-Methyl-5-(2-phosphoethyl)-thiazole + H+ => Diphosphate + Thiamin monophosphate  (cytosol)
   Genes: HMPREF9978_RS04670 or HMPREF9978_RS0111630
   MetaNetX MNXR55960

7. thiamine-phosphate kinase (TMPK), EC 2.7.4.16
   ATP + Thiamin monophosphate => ADP + Thiamine diphosphate  (cytosol)
   Genes: EQW00_RS10825 or HMPREF9978_RS11075

8. Thiamine-phosphate diphosphorylase (TMPPP_1)
   2-Methyl-4-amino-5-hydroxymethylpyrimidine diphosphate + 4-Methyl-5-[2-(phosphonooxy)ethyl]-1,3-thiazole-2-carboxylate + 2 H+ <=> CO2 + Diphosphate + Thiamin monophosphate  (cytosol)
   Genes: 979216.3.1372_5.peg or 979216.3.1764_5.peg

9. Thiamin Pyrophosphokinase (Ec 2.7.6.2) (TMDPK)
   ATP + Thiamin => AMP + H+ + Thiamine diphosphate  (cytosol)
   Genes: HMPREF9978_RS08420
   KEGG R00619; MetaNetX MNXR104886

10. thiaminase (TMN), EC 3.5.99.2
   H2O + Thiamin => 4-Amino-5-hydroxymethyl-2-methylpyrimidine + 4-Methyl-5-(2-hydroxyethyl)-thiazole + H+  (cytosol)
   Genes: HMPREF9978_RS04655 or (WP_002491459.1 or HMPREF9978_RS11185)
   MetaNetX MNXR5106

11. hydroxymethylpyrimidine kinase (ATP) (HMPK1), EC 2.7.1.49
   4-Amino-5-hydroxymethyl-2-methylpyrimidine + ATP => 4-Amino-2-methyl-5-phosphomethylpyrimidine + ADP + H+  (cytosol)
   Genes: HMPREF9978_RS04660
   MetaNetX MNXR2985

12. phosphomethylpyrimidine kinase (PMPK), EC 2.7.4.7
   4-Amino-2-methyl-5-phosphomethylpyrimidine + ATP => 2-Methyl-4-amino-5-hydroxymethylpyrimidine diphosphate + ADP  (cytosol)
   Genes: 979216.3.1374_18.peg
   MetaNetX MNXR69768

13. hydroxyethylthiazole kinase (HETZK), EC 2.7.1.50
   4-Methyl-5-(2-hydroxyethyl)-thiazole + ATP => 4-Methyl-5-(2-phosphoethyl)-thiazole + ADP + H+  (cytosol)
   Genes: HMPREF9978_RS04665 or WP_002486939.1
   MetaNetX MNXR2946

Genes: 979216.3.1767.peg, 979216.3.1765.peg, WP_002491127.1, HMPREF9978_RS02665, HMPREF9978_RS04665, WP_002486939.1, HMPREF9978_RS04660, 979216.3.1374_18.peg, 979216.3.1094_21.peg, HMPREF9978_RS06525, WP_002486337.1, WP_002491148.1, HMPREF9978_RS02650, HMPREF9978_RS02660, HMPREF9978_RS02655, HMPREF9978_RS08420, HMPREF9978_RS04655, WP_002491459.1, HMPREF9978_RS11185, EQW00_RS10825, HMPREF9978_RS11075, HMPREF9978_RS04670, HMPREF9978_RS0111630, 979216.3.1372_5.peg, 979216.3.1764_5.peg